P3_A12 (Mvgnu/glyclact), a genome-scale metabolic model of an organism or community that the file does not name: subsystems with one or two reactions
The model file names no subsystems; reactions are grouped by the subsystem or pathway that their identifiers have in BiGG, VMH, KEGG or MetaCyc, so a group may be only a fragment of its pathway.

Glycolysis
1. Dehydrogluconokinase (2DHGLCK), EC 2.7.1.13
   2-Dehydro-D-gluconate + ATP + 2 H+ -> 6-Phospho-2-dehydro-D-gluconate + ADP  (cytosol)
   Genes: GMKJHAEL_00796
2. Phosphogluconate 2 dehydrogenase (PGLCNDH), EC 1.1.1.43
   6-Phospho-2-dehydro-D-gluconate + Nicotinamide adenine dinucleotide phosphate - reduced <-> 6-Phospho-D-gluconate + 2 H+ + Nicotinamide adenine dinucleotide phosphate  (cytosol)

Ubiquinone and other terpenoid-quinone biosynthesis
1. 2 succinyl 6 hydroxy 2 4 cyclohexadiene 1 carboxylate synthase (2S6HCCi), EC 2.2.1.9, 2.5.1.64, 4.1.1.71, 4.1.3.-, 4.2.99.20
   2-Oxoglutarate + H+ + Isochorismate <-> 2-Succinyl-6-hydroxy-2,4-cyclohexadiene-1-carboxylate + CO2 + Pyruvate  (cytosol)
   Genes: GMKJHAEL_01530
2. R05611 (OPP)
   All-trans-Heptaprenyl diphosphate + Isopentenyl diphosphate -> All-trans-Octaprenyl diphosphate + Diphosphate  (cytosol)

PHAs Metabolism
1. 3 Hydroxyacyl ACPCoA Transacylase (3HAACOAT80)
   (R)-3-Hydroxyoctanoyl-[acyl-carrier protein] + Coenzyme A <-> Acyl carrier protein + (R)-Hydroxyoctanoyl-CoA  (cytosol)
2. R 3 Hydroxyacid Acyl CoA Synthetase  C80 (ACSPHAC80)
   3 hydroxyoctanoic acid + ATP + Coenzyme A -> (R)-Hydroxyoctanoyl-CoA + AMP + Diphosphate  (cytosol)

Complex Alcohol Metabolism
1. 3 Methyl 2 oxopentanoate decarboxylase (3MOPDC), EC 4.1.1.72
   (S)-3-Methyl-2-oxopentanoate + H+ -> 2 methylbutyraldehyde + CO2  (cytosol)
   Genes: GMKJHAEL_01308

Benzoate degradation
1. 3-oxoadipyl-CoA thiolase (3OXCOAT), EC 2.3.1.16, 2.3.1.174
   Coenzyme A + 3-Oxoadipyl-CoA -> Acetyl-CoA + Succinyl-CoA  (cytosol)
2. 4 carboxymuconolactone decarboxylase (CMLDC), EC 4.1.1.44
   4-Carboxymuconolactone + H+ -> 5-Oxo-4,5-dihydrofuran-2-acetate + CO2  (cytosol)
   Genes: GMKJHAEL_01033 or GMKJHAEL_01804

Lipids
1. Acyl CoA dehydrogenase  2 methylbutnoyl CoA (ACOAD20), EC 1.3.99.2
   2 2-Methylbutanoyl-CoA + O2 -> 2 Trans-2-Methylbut-2-enoyl-CoA + 2 H2O  (cytosol)
2. B-ketoacyl synthetase (n-C14:0) (KAS2), EC 2.3.1.41
   Acetyl-CoA + 17 H+ + 6 Malonyl CoA + 12 Nicotinamide adenine dinucleotide phosphate - reduced -> 6 CO2 + 7 Coenzyme A + 5 H2O + 12 Nicotinamide adenine dinucleotide phosphate + Tetradecanoate (n-C14:0)  (cytosol)
   Genes: GMKJHAEL_00625 and GMKJHAEL_00961

Pyruvate Met
1. Acylphosphatase (2) (ACYP_2), EC 3.6.1.7
   Acetyl phosphate + H2O -> Acetate + H+ + Phosphate  (cytosol)
   Genes: GMKJHAEL_01911

Nucleotides
1. ADPglucose diphosphatase (ADPGLC), EC 3.6.1.13, 3.6.1.21, 3.6.1.9
   ADPglucose + H2O -> AMP + D-Glucose 1-phosphate + 2 H+  (cytosol)

Coenzymes and prosthetic groups
1. 4 amino 5 hydroxymethyl 2 methylpyrimidine synthetase (AHMMPS_1)
   5-amino-1-(5-phospho-D-ribosyl)imidazole + H2O -> 4-Amino-5-hydroxymethyl-2-methylpyrimidine + Glycolaldehyde + 0.5 O2 + Phosphate  (cytosol)
   Genes: GMKJHAEL_00109 or GMKJHAEL_00703

IMP Biosynthesis
1. Phosphoribosylaminoimidazole carboxylase (AIRCr), EC 4.1.1.21
   5-amino-1-(5-phospho-D-ribosyl)imidazole + CO2 <-> 5-amino-1-(5-phospho-D-ribosyl)imidazole-4-carboxylate + H+  (cytosol)
   Genes: GMKJHAEL_01780 and GMKJHAEL_01781

Glycine, serine and threonine metabolism
1. ALAS
   Glycine + H+ + Succinyl-CoA <-> 5-Amino-4-oxopentanoate + CO2 + Coenzyme A  (cytosol)

Glycerolipid metabolism
1. Alcohol dehydrogenase  glycerol  NADP (ALCD19y), EC 1.1.1.2, 1.1.1.21, 1.1.1.372, 1.1.1.72
   D-Glyceraldehyde + H+ + Nicotinamide adenine dinucleotide phosphate - reduced <-> Glycerol + Nicotinamide adenine dinucleotide phosphate  (cytosol)
   Genes: GMKJHAEL_00412

Other Amino Acid Metabolism
1. Amidase (AMID4), EC 3.5.1.4
   Acetamide + H2O -> Acetate + Ammonium  (cytosol)
   Genes: GMKJHAEL_00323

Pentose and glucuronate interconversions
1. Arabinose reductase (ARABR), EC 1.1.1.2, 1.1.1.21
   L-Arabinose + H+ + Nicotinamide adenine dinucleotide phosphate - reduced -> L Arabinitol + Nicotinamide adenine dinucleotide phosphate  (cytosol)
   Genes: GMKJHAEL_00219

arsenate detoxification II
1. Arsenate reductase (thioredoxin) (ASR2), EC 1.20.4.1, 1.20.4.4
   Arsenate + Reduced thioredoxin + 2 H+ -> Arsenite + H2O + Oxidized thioredoxin  (cytosol)
   Genes: GMKJHAEL_01377

Cell Envelope Biosynthesis, Cellulose Metabolism
1. Cellulose synthase  UDP forming (CELLS)
   H2O [cytosol] + 4 UDPglucose [cytosol] -> Cellulose (n=4 repeating units) [periplasm] + 4 H+ [cytosol] + 4 UDP [cytosol]
   Genes: GMKJHAEL_02105

Transport, ABC system
1. Choline sulfate ABC transporter (CHOLSabc)
   ATP [cytosol] + Choline sulfate [periplasm] + H2O [cytosol] -> ADP [cytosol] + Choline sulfate [cytosol] + H+ [cytosol] + Phosphate [cytosol]
   Genes: GMKJHAEL_01604

Redox Metabolism
1. CMCBTFL
   Carboxymycobactin T (R=8 carbon, final carbon is carboxyl group) [cytosol] + Iron (Fe3+) [extracellular space] -> Iron(III) chelated carboxymycobactin T (R=8 carbon, final carbon is carboxyl group) [cytosol]
   Genes: GMKJHAEL_01790
2. CMCBTFU
   Iron(III) chelated carboxymycobactin T (R=8 carbon, final carbon is carboxyl group) -> Carboxymycobactin T (R=8 carbon, final carbon is carboxyl group) + Iron (Fe3+) + H+  (cytosol)
   Genes: GMKJHAEL_01790

Alternate Carbon and Nitrogen source, Ectoine Metabolism
1. DABA aminotransferase (DABAAT2)
   L-2,4-Diaminobutanoate + 2-Oxoglutarate + H+ <-> L-Aspartate 4-semialdehyde + L-Glutamate  (cytosol)

Glyoxylate and dicarboxylate metabolism
1. 2-dehydro-3-deoxy-phosphogluconate aldolase (DDPGA), EC 4.1.3.16, 4.1.3.42
   4 Hydroxy 2 oxoglutarate <-> Glyoxylate + Pyruvate  (cytosol)
2. Glycine oxidase (GLYO1), EC 1.4.3.19, 1.4.3.3
   Glycine + H2O + O2 -> Glyoxylate + Hydrogen peroxide + Ammonium  (cytosol)
   Genes: GMKJHAEL_02262

One carbon pool by folate
1. Dihydrofolate reductase (NAD+) (DHFR2i), EC 1.5.1.3
   7,8-Dihydrofolate + H+ + Nicotinamide adenine dinucleotide - reduced -> Nicotinamide adenine dinucleotide + 5,6,7,8-Tetrahydrofolate  (cytosol)

Folate biosynthesis
1. Dihydroneopterin aldolase (DHNPA_1)
   Dihydroneopterin -> 2 Amino 4 hydroxy 6 hydroxymethyl 7 8 dihydropteridine + Glycolaldehyde  (cytosol)
   Genes: GMKJHAEL_00662
2. 5,6,7,8-Tetrahydrofolate:NADP+ oxidoreductase (THFOR2), EC 1.5.1.3
   Folate + 2 H+ + 2 Nicotinamide adenine dinucleotide phosphate - reduced -> 2 Nicotinamide adenine dinucleotide phosphate + 5,6,7,8-Tetrahydrofolate  (cytosol)

Alternate Carbon and Nitrogen source, D Amino acids Metabolism
1. Methionine racemase (DLMETR)
   L-Methionine <-> D-Methionine  (cytosol)

NAD Metabolism
1. Deamino-NAD+ nucleotidohydrolase (DNADDP), EC 3.6.1.22, 3.6.1.9
   Deamino-NAD+ + H2O -> AMP + 2 H+ + Nicotinate D-ribonucleotide  (cytosol)
   Genes: GMKJHAEL_00732

Methionine Salvage
1. Enolase-phosphatase E1 (ENOPH), EC 3.1.3.77
   2,3-diketo-5-methylthio-1-phosphopentane + H2O -> 1,2-Dihydroxy-5-(methylthio)pent-1-en-3-one + Phosphate  (cytosol)

Fatty Acid Degradation
1. Fatty acid  CoA ligase  tetradecanoate (FACOAL140)
   ATP + Coenzyme A + Tetradecanoate (n-C14:0) -> AMP + Diphosphate + Tetradecanoyl-CoA (n-C14:0CoA)  (cytosol)
   Genes: GMKJHAEL_00957

Energy Production and Conversion
1. FADH2 dehydrogenase (menaquinone 7 as acceptor) (FADH2D)
   Flavin adenine dinucleotide reduced + Menaquinone 7 -> Flavin adenine dinucleotide oxidized + Menaquinol 7  (cytosol)
   Genes: GMKJHAEL_02319

Beta oxidation of unsaturated fatty acids
1. FAD_14
   Coenzyme A + Flavin adenine dinucleotide oxidized + H2O + Nicotinamide adenine dinucleotide + Octadecenoyl-CoA (n-C18:1CoA) -> Acetyl-CoA + Flavin adenine dinucleotide reduced + H+ + Hexadecenoyl-CoA (n-C16:1CoA) + Nicotinamide adenine dinucleotide - reduced  (cytosol)

Phosphate and sulfur
1. FMN dependent monooxygenase  taurine (FDMO4_1)
   Flavin mononucleotide reduced C17H21N4O9P + O2 + Taurine -> Aminoacetaldehyde C2H5NO + FMN C17H19N4O9P + H2O + H+ + Sulfite  (cytosol)
2. Sulfite reductase  NADPH2 (SULR_1), EC 1.8.1.2
   3 H2O + Hydrogen sulfide + 3 Nicotinamide adenine dinucleotide phosphate <-> 5 H+ + 3 Nicotinamide adenine dinucleotide phosphate - reduced + Sulfite  (cytosol)
   Genes: GMKJHAEL_01913

Photosynthesis
1. Ferredoxin---NADP+ reductase (FNOR), EC 1.18.1.2
   2 Reduced ferredoxin + H+ + Nicotinamide adenine dinucleotide phosphate <-> 2 Oxidized ferredoxin + Nicotinamide adenine dinucleotide phosphate - reduced  (cytosol)
   Genes: GMKJHAEL_01913

Galactose metabolism
1. Aldose 1-epimerase (galactose) (GALM2), EC 5.1.3.3
   Beta D-Galactose -> D-Galactose  (cytosol)
   Genes: GMKJHAEL_00991 or GMKJHAEL_01776
2. Galactose 1 phosphate uridylyltransferase (GALT), EC 2.7.7.10, 2.7.7.64
   Alpha-D-Galactose 1-phosphate + H+ + UTP <-> Diphosphate + UDPgalactose  (cytosol)
   Genes: GMKJHAEL_01039 or GMKJHAEL_01429

Putative Transporters
1. 4-aminobutyrate/glutamate antiport (GLUABUTt7)
   4-Aminobutanoate [cytosol] + L-Glutamate [extracellular space] <-> 4-Aminobutanoate [extracellular space] + L-Glutamate [cytosol]
   Genes: GMKJHAEL_01290

Glyoxylate Metabolism
1. Glycerate kinase (GLYCK), EC 2.7.1.31
   ATP + (R)-Glycerate -> 3-Phospho-D-glycerate + ADP + H+  (cytosol)
   Genes: GMKJHAEL_01722

Calvin cycle/Pentose phosphate pathway
1. Glyoxalase I; Ni-dependent (GLYOX_1), EC 4.4.1.5
   (R)-S-Lactoylglutathione <-> Reduced glutathione + Methylglyoxal  (cytosol)
2. Phosphoketolase (fructose-6-phosphate utilizing) (PKETF)
   D-Fructose 6-phosphate + Phosphate -> Acetyl phosphate + D-Erythrose 4-phosphate + H2O  (cytosol)
   Genes: GMKJHAEL_01770

Glutathione metabolism
1. Glutathione peridoxase (GTHPi), EC 1.11.1.9
   2 Reduced glutathione + Hydrogen peroxide -> Oxidized glutathione + 2 H2O  (cytosol)
   Genes: GMKJHAEL_01366

Cholesterol metabolism
1. Hydroxymethylglutaryl CoA synthase (HMGCOAS), EC 2.3.3.10
   Acetoacetyl-CoA + Acetyl-CoA + H2O -> Coenzyme A + H+ + Hydroxymethylglutaryl CoA  (cytosol)
   Genes: GMKJHAEL_01841

Sulfite metabolism
1. 3-Mercaptopyruvate:Cyanide Sulfurtransferase (HMR_6515)
   Mercaptopyruvate + Sulfite -> Pyruvate + Thiosulfate  (cytosol)

Central Metabolism
1. Inositol 2-dehydrogenase (INS2D), EC 1.1.1.18
   Myo-Inositol + Nicotinamide adenine dinucleotide -> 2-Inosose + H+ + Nicotinamide adenine dinucleotide - reduced  (cytosol)
   Genes: GMKJHAEL_00223

Fatty acid elongation
1. B-ketoacyl synthetase (palmitate, n-C16:0) (KAS8), EC 2.3.1.41, 2.3.1.85
   Acetyl-CoA + 20 H+ + 7 Malonyl CoA + 14 Nicotinamide adenine dinucleotide phosphate - reduced -> 7 CO2 + 8 Coenzyme A + 6 H2O + Hexadecanoate (n-C16:0) + 14 Nicotinamide adenine dinucleotide phosphate  (cytosol)
   Genes: GMKJHAEL_00625 and GMKJHAEL_00961

Cofactor and Prosthetic Group Biosynthesis, Terpenoid backbone biosynthesis
1. 2-C-methyl-D-erythritol 4-phosphate cytidylyltransferase (MEPCT_1)
   2-C-methyl-D-erythritol 4-phosphate + CTP + H+ -> 4-(cytidine 5'-diphospho)-2-C-methyl-D-erythritol + Diphosphate  (cytosol)

1 2 Propanediol Catabolism
1. Methylmalonate-semialdehyde dehydrogenase (propanol) (MMSAD2), EC 1.2.1.87
   Coenzyme A + Nicotinamide adenine dinucleotide + Propanal -> H+ + Nicotinamide adenine dinucleotide - reduced + Propanoyl-CoA  (cytosol)

Nicotinate and nicotinamide metabolism
1. NAPRTase (rev) (NAPRT), EC 2.4.2.11
   H+ + Nicotinate + 5-Phospho-alpha-D-ribose 1-diphosphate <-> Nicotinate D-ribonucleotide + Diphosphate  (cytosol)
   Genes: GMKJHAEL_00715

NO3 transport
1. Nitrate transport, extracellular (NO3t)
   Nitrate [extracellular space] <-> Nitrate [cytosol]

Biomass and maintenance functions
1. Nucleoside-triphosphatase (ATP) (NTP1), EC 3.6.1.15, 3.6.1.3, 3.6.1.5, 3.6.1.8, 3.6.3.1, 3.6.3.10, 3.6.3.11, 3.6.3.12, 3.6.3.14, 3.6.3.15, 3.6.3.16, 3.6.3.17, 3.6.3.18, 3.6.3.19, 3.6.3.2, 3.6.3.20, 3.6.3.21, 3.6.3.22, 3.6.3.23, 3.6.3.24, 3.6.3.25, 3.6.3.26, 3.6.3.27, 3.6.3.28, 3.6.3.29, 3.6.3.3, 3.6.3.30, 3.6.3.31, 3.6.3.32, 3.6.3.33, 3.6.3.34, 3.6.3.35, 3.6.3.36, 3.6.3.37, 3.6.3.38, 3.6.3.39, 3.6.3.4, 3.6.3.40, 3.6.3.41, 3.6.3.42, 3.6.3.43, 3.6.3.44, 3.6.3.46, 3.6.3.47, 3.6.3.48, 3.6.3.49, 3.6.3.5, 3.6.3.50, 3.6.3.51, 3.6.3.52, 3.6.3.53, 3.6.3.54, 3.6.3.6, 3.6.3.7, 3.6.3.8, 3.6.3.9, 3.6.4.1, 3.6.4.10, 3.6.4.11, 3.6.4.12, 3.6.4.13, 3.6.4.2, 3.6.4.3, 3.6.4.4, 3.6.4.5, 3.6.4.6, 3.6.4.7, 3.6.4.8, 3.6.4.9
   ATP + H2O -> ADP + H+ + Phosphate  (cytosol)
   Genes: GMKJHAEL_01615
2. ATP maintenance requirement (ATPM), EC 3.6.1.15, 3.6.1.3, 3.6.1.5
   ATP + H2O -> ADP + H+ + Phosphate  (cytosol)

TCA cycle
1. Pyruvate carboxylase (PC), EC 6.4.1.1
   ATP + Bicarbonate + Pyruvate -> ADP + H+ + Oxaloacetate + Phosphate  (cytosol)
   Genes: GMKJHAEL_01957
2. Pyruvate dehydrogenase (dihydrolipoamide dehydrogenase) reversible (PDHcr), EC 1.8.1.4
   Dihydrolipoamide + Nicotinamide adenine dinucleotide -> H+ + Lipoamide + Nicotinamide adenine dinucleotide - reduced  (cytosol)
   Genes: GMKJHAEL_00229 or GMKJHAEL_01148

Aromatic Compounds Degradation, Homogentisate pathway
1. L Phenylalanine tetrahydrobiopterinoxygen oxidoreductase  Tetrahydromonapterin (PHETHPTOX3)
   O2 + L-Phenylalanine + Tetrahydromonapterin -> Dihydromonapterin + H2O + L-Tyrosine  (cytosol)

Anaplerotic Reactions
1. Inorganic diphosphatase (PPA), EC 3.6.1.1
   H2O + Diphosphate -> H+ + 2 Phosphate  (cytosol)
   Genes: GMKJHAEL_01527 or GMKJHAEL_02367

Inorganic polyphosphates metabolism
1. Polyphosphate utilization  GDP dependent (PPK50_B)
   47 GDP + Polyphosphate 50 -> 47 GTP + Inorganic triphosphate  (cytosol)
2. Polyphosphate kinase  PolyP synthesis (PPK50r)
   47 ATP + Inorganic triphosphate <-> 47 ADP + Polyphosphate 50  (cytosol)

Vitamins and Cofactor Biosynthesis
1. Phosphopantothenate-cysteine ligase (PPNCL), EC 6.3.2.5
   D-4'-Phosphopantothenate + CTP + L-Cysteine -> N-((R)-4-Phosphopantothenoyl)-L-cysteine + CDP + H+ + Phosphate  (cytosol)
   Genes: GMKJHAEL_01876 or GMKJHAEL_01877

CoA Biosynthesis
1. 4'-Phosphopantothenate:L-cysteine ligase (PPNCL3), EC 6.3.2.5
   D-4'-Phosphopantothenate + ATP + L-Cysteine -> N-((R)-4-Phosphopantothenoyl)-L-cysteine + AMP + H+ + Diphosphate  (cytosol)
   Genes: GMKJHAEL_01877

Purine metabolism (De novo)
1. Phosphoribosylamine---glycine ligase (PPRGL), EC 6.3.4.13
   ATP + Glycine + 5-Phospho-beta-D-ribosylamine <-> ADP + N1-(5-Phospho-D-ribosyl)glycinamide + H+ + Phosphate  (cytosol)

Aromatic Compounds Degradation, Phenylacetyl CoA Catabolom
1. Phenylpyruvate decarboxylase (PPYRDC), EC 4.1.1.-, 4.1.1.43
   H+ + Phenylpyruvate -> CO2 + Phenylacetaldehyde  (cytosol)
   Genes: GMKJHAEL_01002 or GMKJHAEL_01308

Translation
1. Pseudouridylate synthase (PSUDS)
   Alpha-D-Ribose 5-phosphate + Uracil -> H2O + Pseudouridine 5 phosphate  (cytosol)

Raffinose Metabolism
1. Raffinose hydrolyzing enzyme (RAFH), EC 3.2.1.26
   H2O + Raffinose -> D-Fructose + Melibiose  (cytosol)
   Genes: GMKJHAEL_02107

Phenylalanine, tyrosine and tryptophan biosynthesis
1. SKDH_1
   3-Dehydroshikimate + H+ + Nicotinamide adenine dinucleotide - reduced -> Nicotinamide adenine dinucleotide + Shikimate  (cytosol)

ROS Detoxification
1. Superoxide dismutase (SPODM), EC 1.15.1.1
   2 H+ + 2 Superoxide anion -> Hydrogen peroxide + O2  (cytosol)
   Genes: GMKJHAEL_00073

Glycogen and sucrose metabolism
1. Sucrose phosphate synthase (SPS), EC 2.4.1.14
   D-Fructose 6-phosphate + UDPglucose -> H+ + Sucrose 6-phosphate + UDP  (cytosol)
   Genes: GMKJHAEL_00390

Oxidoreduction of electron transfer metabolites
1. Succinyl-coA reductase (NADPH) (SSCOARy), EC 1.2.1.76
   H+ + Nicotinamide adenine dinucleotide phosphate - reduced + Succinyl-CoA <-> Coenzyme A + Nicotinamide adenine dinucleotide phosphate + Succinic semialdehyde  (cytosol)

Thiamine metabolism
1. Thiamine diphosphokinase (TMDPK), EC 2.7.6.2
   ATP + Thiamin -> AMP + H+ + Thiamine diphosphate  (cytosol)
   Genes: GMKJHAEL_02379
2. Thiaminase (TMN), EC 3.5.99.2
   H2O + Thiamin -> 4-Amino-5-hydroxymethyl-2-methylpyrimidine + 4-Methyl-5-(2-hydroxyethyl)-thiazole + H+  (cytosol)
   Genes: GMKJHAEL_00954

Sulfur metabolism
1. Thiosulfate Reductase (TSULR3e), EC 2.8.1.3
   Oxidized glutathione + Hydrogen sulfide + Sulfite -> 2 Reduced glutathione + Thiosulfate  (cytosol)
2. PAPSSH, EC 3.6.2.2
   2 H+ + Adenosine 3',5'-bisphosphate + Sulfate <-> H2O + 3'-Phosphoadenylyl sulfate  (cytosol)

Aminosugar metabolism
1. UDP-N-acetyl-D-glucosamine 2-epimerase (Hydrolysis) (UAG2EMA), EC 3.2.1.183, 5.1.3.14, 5.1.3.7
   H2O + UDP-N-acetyl-D-glucosamine <-> N-Acetyl-D-mannosamine + H+ + UDP  (cytosol)
   Genes: GMKJHAEL_01263

Channel-type facilitator
1. Cation Diffusion Facilitator (Cdf) Tcdb:2.A.4.2.3 (r2465_1)
   Zinc [extracellular space] -> Zinc [cytosol]
   Genes: GMKJHAEL_00173 or GMKJHAEL_00783 or GMKJHAEL_01951

Pantothenate and CoA biosynthesis
1. Pantoate---beta-alanine ligase (PBAL), EC 6.3.2.1
   Beta-Alanine + ATP + (R)-Pantoate -> AMP + H+ + (R)-Pantothenate + Diphosphate  (cytosol)